Sulfur metabolism - Halomonas sp. BDJS001
KEGG pathway habd00920
Organism: Halomonas sp. BDJS001 (Prokaryotes > Bacteria > other Gammaproteobacteria > Halomonas)
Derived from the reference map by orthology, which does not show that the pathway is active here.
Class: Metabolism > Energy metabolism

[Assimilatory sulfate reduction, sulfate => H2S (module M00176, partly present)]
Step 1: Sulfate <=> Adenylyl sulfate. ATP + Sulfate <=> Diphosphate + Adenylyl sulfate (R00529, EC 2.7.7.4). Catalysed by bifunctional enzyme CysN/CysC: cysN (OM794_07280); sulfate adenylyltransferase subunit 1: cysN (OM794_07810); sulfate adenylyltransferase subunit 2: cysD (OM794_07275), cysD (OM794_07805).
Step 2: Adenylyl sulfate => 3'-Phosphoadenylyl sulfate. ATP + Adenylyl sulfate <=> ADP + 3'-Phosphoadenylyl sulfate (R00509, EC 2.7.1.25). Catalysed by bifunctional enzyme CysN/CysC: cysN.
Step 3: 3'-Phosphoadenylyl sulfate => Sulfite. Thioredoxin + 3'-Phosphoadenylyl sulfate <=> Thioredoxin disulfide + Sulfite + Adenosine 3',5'-bisphosphate (R02021, EC 1.8.4.8). Catalysed by phosphoadenosine phosphosulfate reductase: OM794_13915.
Step 4: Sulfite <=> Hydrogen sulfide. Hydrogen sulfide + 3 NADP+ + 3 H2O <=> Sulfite + 3 NADPH + 3 H+ (R00858, EC 1.8.1.2). Catalysed by sulfite reductase (NADPH) hemoprotein beta-component: OM794_11010.

[Dimethylsulfoniopropionate (DMSP) degradation, demethylation pathway, DMSP => methanethiol (module M00990, partly present)]
Step 1: S,S-Dimethyl-beta-propiothetin => 3-(Methylthio)propanoate. Reaction R10333. No gene is listed for this step.
Step 2: 3-(Methylthio)propanoate => 3-(Methylthio)propanoyl-CoA. ATP + 3-(Methylthio)propanoate + CoA <=> AMP + Diphosphate + 3-(Methylthio)propanoyl-CoA (R10820, EC 6.2.1.44). Catalysed by 3-(methylthio)propionyl---CoA ligase: OM794_05735.
Step 3: 3-(Methylthio)propanoyl-CoA => 3-(Methylthio)acryloyl-CoA. 3-(Methylthio)propanoyl-CoA + Acceptor <=> 3-(Methylthio)acryloyl-CoA + Reduced acceptor (R11130, EC 1.3.99.41). Catalysed by 3-(methylsulfanyl)propanoyl-CoA dehydrogenase: OM794_05730, OM794_13620.
Step 4: 3-(Methylthio)acryloyl-CoA => Methanethiol + Acetaldehyde. Reaction R10936. No gene is listed for this step.

[Further reactions]
- L-Serine => O-Acetyl-L-serine. L-Serine + Acetyl-CoA <=> O-Acetyl-L-serine + CoA (R00586, EC 2.3.1.30). Catalysed by serine O-acetyltransferase: cysE (OM794_03325).
- Thiosulfate => Tetrathionate. 2 Thiosulfate + Decylubiquinone <=> Tetrathionate + Decylubiquinol (R07177, EC 1.8.5.2). Catalysed by thiosulfate dehydrogenase (quinone) large subunit: OM794_19420.
- 3'-Phosphoadenylyl sulfate => Adenylyl sulfate. 3'-Phosphoadenylyl sulfate + H2O <=> Adenylyl sulfate + Orthophosphate (R00508, EC 3.1.3.7). Catalysed by 3'(2'), 5'-bisphosphate nucleotidase: cysQ (OM794_07285).
- O-Succinyl-L-homoserine + Hydrogen sulfide => Succinate + L-Homocysteine. O-Succinyl-L-homoserine + Hydrogen sulfide <=> L-Homocysteine + Succinate (R01288, EC 2.5.1.-). Catalysed by O-succinylhomoserine sulfhydrylase: OM794_12165.
- Thiosulfate => Sulfite. Thiosulfate + Cyanide ion <=> Sulfite + Thiocyanate (R01931, EC 2.8.1.1). Catalysed by thiosulfate/3-mercaptopyruvate sulfurtransferase: OM794_01770, OM794_08030.
- L-Homoserine => O-Succinyl-L-homoserine. Succinyl-CoA + L-Homoserine <=> CoA + O-Succinyl-L-homoserine (R01777, EC 2.3.1.46). Catalysed by homoserine O-acetyltransferase/O-succinyltransferase: OM794_02035, OM794_03540.

[Other genes on the map]
- cysP (OM794_14005): (GenBank) thiosulfate ABC transporter substrate-binding protein CysP [K02048]
- cysT (OM794_14010): (GenBank) sulfate ABC transporter permease subunit CysT [K02046]
- cysW (OM794_14015): (GenBank) sulfate ABC transporter permease subunit CysW [K02047]
- OM794_14020: TOBE-like domain-containing protein [K02045; EC 7.3.2.3]
